AGORA2 Sarcina nov ERR1203929: Vitamin B12 metabolism
Organism: Sarcina nov ERR1203929
24 reactions and 13 genes.

- ATP + Cobinamide + H+ <-> Adenosyl cobinamide + triphosphate(5-) in the cytosol. Cobinamide adenyltransferase (EC 2.5.1.17), encoded by ERR1203929.contigs.RAST.CDS.1008. MetaNetX MNXR81868.
- Adenosyl cobinamide + ATP -> Adenosyl cobinamide phosphate + ADP + H+ in the cytosol. Adenosyl cobinamide kinase (EC 2.7.1.156), encoded by ERR1203929.contigs.RAST.CDS.1454. MetaNetX MNXR81559.
- Adenosyl cobinamide phosphate + GTP + H+ -> Adenosine-GDP-cobinamide + Diphosphate in the cytosol. Adenosyl cobinamide phosphate guanyltransferase (EC 2.7.1.156), encoded by ERR1203929.contigs.RAST.CDS.1454. MetaNetX MNXR356.
- Adenosine-GDP-cobinamide + N1-(alpha-D-ribosyl)-5,6-dimethylbenzimidazole -> Adenosylcobalamin + GMP + H+ in the cytosol. Adenosylcobalamin 5-phosphate synthase (EC 3.1.3.73), encoded by ERR1203929.contigs.RAST.CDS.1455. MetaNetX MNXR81563.
- Adenosyl cobinamide + GTP -> Adenosyl cobinamide phosphate + GDP + H+ in the cytosol. Adenosyl cobinamide kinase (GTP) (EC 2.7.1.156), encoded by ERR1203929.contigs.RAST.CDS.1454. MetaNetX MNXR85460.
- cobalt-precorrin 8 <-> Cobyrinate in the cytosol. precorrin-8X methylmutase (EC 5.4.1.2), encoded by ERR1203929.contigs.RAST.CDS.2083. MetaNetX MNXR82041.
- 2 S-Adenosyl-L-methionine + Coproporphyrinogen III -> 2 CO2 + 2 5-Deoxyadenosine + 2 L-methionine + Protoporphyrinogen IX in the cytosol. Oxygen Independent coproporphyrinogen-III oxidase (EC 1.3.99.22), no gene assigned. MetaNetX MNXR1273.
- ATP + Cob(I)yrinate a,c diamide + H+ -> Adenosyl cobyrinate diamide + triphosphate(5-) in the cytosol. cob(I)yrinic acid a,c-diamide adenosyltransferase (EC 2.5.1.17), encoded by ERR1203929.contigs.RAST.CDS.1008. MetaNetX MNXR82082.
- Adenosyl cobyrinate diamide + 4 ATP + 4 L-glutamine + 4 H2O -> adenosyl-cobyric acid + 4 ADP + 4 L-glutamate + 4 H+ + 4 phosphate in the cytosol. adenosylcobyric acid synthase (glutamine-hydrolysing) (EC 6.3.5.10), encoded by ERR1203929.contigs.RAST.CDS.1465. MetaNetX MNXR81554.
- adenosyl-cobyric acid + 1-Aminopropan-2-ol + ATP -> Adenosyl cobinamide + ADP + H+ + phosphate in the cytosol. adenosylcobinamide-phosphate synthase (EC 6.3.1.10), encoded by ERR1203929.contigs.RAST.CDS.1458. MetaNetX MNXR81553.
- adenosyl-cobyric acid + D-1-Aminopropan-2-ol O-phosphate + ATP -> Adenosyl cobinamide phosphate + ADP + H+ + phosphate in the cytosol. adenosylcobinamide-phosphate synthase (EC 6.3.1.10), encoded by ERR1203929.contigs.RAST.CDS.1458. MetaNetX MNXR469.
- S-Adenosyl-L-methionine + Precorrin 3B -> S-Adenosyl-L-homocysteine + 3 H+ + Precorrin 4 in the cytosol. precorrin-3B C17-methyltransferase (EC 2.1.1.131), encoded by ERR1203929.contigs.RAST.CDS.2076. MetaNetX MNXR4114.
- S-Adenosyl-L-methionine + Precorrin 1 <-> S-Adenosyl-L-homocysteine + dihydrosirohydrochlorin in the cytosol. S adenosyl L methionine precorrin 1 C methyltransferase, encoded by ERR1203929.contigs.RAST.CDS.2556. MetaNetX MNXR6043.
- S-Adenosyl-L-methionine + Uroporphyrinogen III <-> S-Adenosyl-L-homocysteine + H+ + Precorrin 1 in the cytosol. S adenosyl L methionine uroporphyrinogen III C methyltransferase, encoded by ERR1203929.contigs.RAST.CDS.2556. MetaNetX MNXR5475.
- S-Adenosyl-L-methionine + dihydrosirohydrochlorin -> S-Adenosyl-L-homocysteine + H+ + Precorrin 3 A in the cytosol. precorrin-2 C20-methyltransferase (EC 2.1.1.130), encoded by ERR1203929.contigs.RAST.CDS.2079. MetaNetX MNXR4115.
- S-Adenosyl-L-methionine + Precorrin 4 -> S-Adenosyl-L-homocysteine + H+ + Precorrin 5 in the cytosol. precorrin-4 C11-methyltransferase (EC 2.1.1.133), encoded by ERR1203929.contigs.RAST.CDS.2078. MetaNetX MNXR4113.
- H+ + Precorrin 8 -> Hydrogenobyrinate in the cytosol. precorrin-8X methylmutase (EC 5.4.1.2), encoded by ERR1203929.contigs.RAST.CDS.2083. MetaNetX MNXR83577.
- N1-(5-Phospho-alpha-D-ribosyl)-5,6-dimethylbenzimidazole + H2O -> phosphate + N1-(alpha-D-ribosyl)-5,6-dimethylbenzimidazole in the cytosol. alpha-ribazole 5-phosphate phosphatase (EC 3.1.3.-), no gene assigned. MetaNetX MNXR4671.
- Co2+ + sirohydrochlorin -> cobalt-precorrin 2 + H+ in the cytosol. sirohydrochlorin cobaltochelatase, irreversible (EC 4.99.1.3), encoded by ERR1203929.contigs.RAST.CDS.2084. MetaNetX MNXR85382.
- S-Adenosyl-L-methionine + cobalt-precorrin 2 -> S-Adenosyl-L-homocysteine + cobalt-precorrin 3 + H+ in the cytosol. precorrin-2 C20-methyltransferase (EC 2.1.1.130), encoded by ERR1203929.contigs.RAST.CDS.2079. MetaNetX MNXR82029.
- S-Adenosyl-L-methionine + cobalt-precorrin 3 -> S-Adenosyl-L-homocysteine + cobalt-precorrin 4 in the cytosol. precorrin-3B C17-methyltransferase (EC 2.1.1.131), encoded by ERR1203929.contigs.RAST.CDS.2076. MetaNetX MNXR68567.
- S-Adenosyl-L-methionine + cobalt-precorrin 4 -> S-Adenosyl-L-homocysteine + cobalt-precorrin 5 + H+ in the cytosol. precorrin-4 C11-methyltransferase (EC 2.1.1.133), encoded by ERR1203929.contigs.RAST.CDS.2078. MetaNetX MNXR68568.
- Fe2+ + sirohydrochlorin -> 3 H+ + Siroheme in the cytosol. sirohydrochlorin ferrochelatase (EC 2.1.1.107, 1.3.1.76, 4.99.1.4), encoded by ERR1203929.contigs.RAST.CDS.2084 or ERR1203929.contigs.RAST.CDS.2554. MetaNetX MNXR69900.
- H+ + L-Threonine O-3-phosphate -> D-1-Aminopropan-2-ol O-phosphate + CO2 in the cytosol. threonine-phosphate decarboxylase (EC 4.1.1.81), encoded by ERR1203929.contigs.RAST.CDS.1459. MetaNetX MNXR5061.